Model Exported from COBRA Toolbox (emilpaulitz/PCM): Valine, leucine and isoleucine biosynthesis
Organism: Arabidopsis thaliana
33 reactions and 12 genes.
The model file names no subsystems; reactions are grouped by the subsystem or pathway that their identifiers have in BiGG, VMH, KEGG or MetaCyc, so a group may be only a fragment of its pathway.

1. rxn05109 (R07399)
   H2O + H+ + Pyruvate + [FA0705] CoA 2:0 [Acetyl coenzyme A] + 0.306794 prot_standard → CoA + (R)-2-Methylmalate  (chloroplast)
   Note: Evidence and GPR from Uniprot or BRENDA

2. (R)-2-methylmalate hydro-lyase (2-methylmaleate-forming) (R03896)
   0.306794 prot_standard + (R)-2-Methylmalate → H2O + 2-Methylmaleate  (chloroplast)
   Note: Evidence and GPR from Uniprot or BRENDA

3. 2-methylmaleate hydratase; (R03898)
   H2O + 0.306794 prot_standard + 2-Methylmaleate → D-erythro-3-Methylmalate  (chloroplast)
   Note: Evidence and GPR from Uniprot or BRENDA

4. (2R,3S)-3-methylmalate:NAD+ oxidoreductase (reversible) (R00994_REV_EXP_1)
   NAD+ + D-erythro-3-Methylmalate + 1.34583 prot_Q9SA14 → 2 H+ + CO2 + NADH + 2-Oxobutanoate  (chloroplast)
   Genes: IMD3 [At1g31180]

5. (2R,3S)-3-methylmalate:NAD+ oxidoreductase (R00994_EXP_1)
   2 H+ + CO2 + NADH + 2-Oxobutanoate + 1.34583 prot_Q9SA14 → NAD+ + D-erythro-3-Methylmalate  (chloroplast)
   Genes: IMD3 [At1g31180]

6. (2R,3S)-3-methylmalate:NAD+ oxidoreductase (reversible) (R00994_REV_EXP_2)
   NAD+ + D-erythro-3-Methylmalate + 1.33122 prot_P93832 → 2 H+ + CO2 + NADH + 2-Oxobutanoate  (chloroplast)
   Genes: IMD2 [At1g80560]

7. (2R,3S)-3-methylmalate:NAD+ oxidoreductase (R00994_EXP_2)
   2 H+ + CO2 + NADH + 2-Oxobutanoate + 1.33122 prot_P93832 → NAD+ + D-erythro-3-Methylmalate  (chloroplast)
   Genes: IMD2 [At1g80560]

8. (2R,3S)-3-methylmalate:NAD+ oxidoreductase (reversible) (R00994_REV_EXP_3)
   NAD+ + D-erythro-3-Methylmalate + 1.35549 prot_Q9FMT1 → 2 H+ + CO2 + NADH + 2-Oxobutanoate  (chloroplast)
   Genes: IMD1 [At5g14200]

9. (2R,3S)-3-methylmalate:NAD+ oxidoreductase (R00994_EXP_3)
   2 H+ + CO2 + NADH + 2-Oxobutanoate + 1.35549 prot_Q9FMT1 → NAD+ + D-erythro-3-Methylmalate  (chloroplast)
   Genes: IMD1 [At5g14200]

10. pyruvate:2-oxobutanoate acetaldehydetransferase (decarboxylating) (R08648)
   2 H+ + Pyruvate + 1.25233 prot_P17597 + 2-Oxobutanoate → CO2 + (S)-2-Aceto-2-hydroxybutanoate  (chloroplast)
   Genes: CSR1 [At3g48560]

11. (S)-2-Aceto-2-hydroxybutanoate:NADP+ oxidoreductase (isomerizing) (R05069)
   3.93901 prot_Q05758 + (S)-2-Aceto-2-hydroxybutanoate → (R)-3-Hydroxy-3-methyl-2-oxopentanoate  (chloroplast)
   Genes: AT3G58610 [At3g58610]

12. (R)-2,3-Dihydroxy-3-methylpentanoate:NADP+ oxidoreductase (isomerizing) (reversible) (R05068_REV)
   H+ + NADPH + 3.93901 prot_Q05758 + (R)-3-Hydroxy-3-methyl-2-oxopentanoate → NADP+ + (R)-2,3-Dihydroxy-3-methylpentanoate  (chloroplast)
   Genes: AT3G58610 [At3g58610]

13. (R)-2,3-Dihydroxy-3-methylpentanoate:NADP+ oxidoreductase (isomerizing) (R05068)
   NADP+ + 3.93901 prot_Q05758 + (R)-2,3-Dihydroxy-3-methylpentanoate → H+ + NADPH + (R)-3-Hydroxy-3-methyl-2-oxopentanoate  (chloroplast)
   Genes: AT3G58610 [At3g58610]

14. (S)-2-Aceto-2-hydroxybutanoate:NADP+ oxidoreductase (isomerizing) (reversible) (R05069_REV)
   3.93901 prot_Q05758 + (R)-3-Hydroxy-3-methyl-2-oxopentanoate → (S)-2-Aceto-2-hydroxybutanoate  (chloroplast)
   Genes: AT3G58610 [At3g58610]

15. (R)-2,3-Dihydroxy-3-methylpentanoate hydro-lyase (R05070)
   0.721267 prot_Q9LIR4 + (R)-2,3-Dihydroxy-3-methylpentanoate → H2O + (S)-3-Methyl-2-oxopentanoic acid  (chloroplast)
   Genes: AT3G23940 [At3g23940]

16. acetyl-CoA:3-methyl-2-oxobutanoate C-acetyltransferase (thioester-hydrolysing, carboxymethyl-forming); (R01213_EXP_1)
   H2O + [FA0705] CoA 2:0 [Acetyl coenzyme A] + 3-Methyl-2-oxobutanoate + 0.0423926 prot_Q9LPR4 → H+ + CoA + alpha-Isopropylmalate  (chloroplast)
   Genes: MAML-4 [At1g18500]

17. 2-Isopropylmalate hydro-lyase (R03968)
   2 H+ + alpha-Isopropylmalate + 0.00019186 prot_Q94AR8 + 9.34296e-05 prot_Q9ZW85 → H2O + 2-Isopropylmaleate  (chloroplast)
   Genes: AT2G43090 [At2g43090] and IIL1 [At4g13430]

18. 2-Isopropylmalate hydro-lyase (reversible) (R03968_REV)
   H2O + 2-Isopropylmaleate + 0.00019186 prot_Q94AR8 + 9.34296e-05 prot_Q9ZW85 → 2 H+ + alpha-Isopropylmalate  (chloroplast)
   Genes: AT2G43090 [At2g43090] and IIL1 [At4g13430]

19. 3-Isopropylmalate hydro-lyase (reversible) (R04001_REV)
   H2O + 2-Isopropylmaleate + 0.00019186 prot_Q94AR8 + 9.34296e-05 prot_Q9ZW85 → 2 H+ + (2R,3S)-3-Isopropylmalate  (chloroplast)
   Genes: AT2G43090 [At2g43090] and IIL1 [At4g13430]

20. 3-Isopropylmalate hydro-lyase (R04001)
   2 H+ + 0.00019186 prot_Q94AR8 + 9.34296e-05 prot_Q9ZW85 + (2R,3S)-3-Isopropylmalate → H2O + 2-Isopropylmaleate  (chloroplast)
   Genes: AT2G43090 [At2g43090] and IIL1 [At4g13430]

21. (2R,3S)-3-isopropylmalate:NAD+ oxidoreductase (R04426_EXP_1)
   H+ + NAD+ + 1.34583 prot_Q9SA14 + (2R,3S)-3-Isopropylmalate → NADH + (2S)-2-Isopropyl-3-oxosuccinate  (chloroplast)
   Genes: IMD3 [At1g31180]

22. 2-Oxo-4-methyl-3-carboxypentanoate decarboxylation (R01652_EXP_1)
   1.34583 prot_Q9SA14 + (2S)-2-Isopropyl-3-oxosuccinate → H+ + CO2 + 4-Methyl-2-oxopentanoate  (chloroplast)
   Genes: IMD3 [At1g31180]

23. 2-Oxo-4-methyl-3-carboxypentanoate decarboxylation (R01652_EXP_2)
   1.33122 prot_P93832 + (2S)-2-Isopropyl-3-oxosuccinate → H+ + CO2 + 4-Methyl-2-oxopentanoate  (chloroplast)
   Genes: IMD2 [At1g80560]

24. 2-Oxo-4-methyl-3-carboxypentanoate decarboxylation (R01652_EXP_3)
   1.35549 prot_Q9FMT1 + (2S)-2-Isopropyl-3-oxosuccinate → H+ + CO2 + 4-Methyl-2-oxopentanoate  (chloroplast)
   Genes: IMD1 [At5g14200]

25. (2R,3S)-3-isopropylmalate:NAD+ oxidoreductase (R04426_EXP_2)
   H+ + NAD+ + 1.33122 prot_P93832 + (2R,3S)-3-Isopropylmalate → NADH + (2S)-2-Isopropyl-3-oxosuccinate  (chloroplast)
   Genes: IMD2 [At1g80560]

26. (2R,3S)-3-isopropylmalate:NAD+ oxidoreductase (R04426_EXP_3)
   H+ + NAD+ + 1.35549 prot_Q9FMT1 + (2R,3S)-3-Isopropylmalate → NADH + (2S)-2-Isopropyl-3-oxosuccinate  (chloroplast)
   Genes: IMD1 [At5g14200]

27. acetyl-CoA:3-methyl-2-oxobutanoate C-acetyltransferase (thioester-hydrolysing, carboxymethyl-forming); (R01213_EXP_2)
   H2O + [FA0705] CoA 2:0 [Acetyl coenzyme A] + 3-Methyl-2-oxobutanoate + 0.0420593 prot_Q9C550 → H+ + CoA + alpha-Isopropylmalate  (chloroplast)
   Genes: IMS1 [At1g74040]

28. acetyl-CoA:3-methyl-2-oxobutanoate C-acetyltransferase (thioester-hydrolysing, carboxymethyl-forming); (R01213_EXP_3)
   H2O + [FA0705] CoA 2:0 [Acetyl coenzyme A] + 3-Methyl-2-oxobutanoate + 0.0340278 prot_Q9FG67 → H+ + CoA + alpha-Isopropylmalate  (chloroplast)
   Genes: MAM1 [At5g23010]

29. acetyl-CoA:3-methyl-2-oxobutanoate C-acetyltransferase (thioester-hydrolysing, carboxymethyl-forming); (R01213_EXP_4)
   H2O + [FA0705] CoA 2:0 [Acetyl coenzyme A] + 3-Methyl-2-oxobutanoate + 0.0340926 prot_Q9FN52 → H+ + CoA + alpha-Isopropylmalate  (chloroplast)
   Genes: IMS2 [At5g23020]

30. (R)-2,3-Dihydroxy-3-methylbutanoate:NADP+ oxidoreductase (isomerizing) (R04440)
   NADP+ + (R)-2,3-dihydroxy-3-methylbutanoate + 3.93901 prot_Q05758 → H+ + NADPH + 3-Hydroxy-3-methyl-2-oxobutanoic acid  (chloroplast)
   Genes: AT3G58610 [At3g58610]

31. (R)-2,3-Dihydroxy-3-methylbutanoate:NADP+ oxidoreductase (isomerizing) (reversible) (R04440_REV)
   H+ + NADPH + 3.93901 prot_Q05758 + 3-Hydroxy-3-methyl-2-oxobutanoic acid → NADP+ + (R)-2,3-dihydroxy-3-methylbutanoate  (chloroplast)
   Genes: AT3G58610 [At3g58610]

32. (R)-2,3-Dihydroxy-3-methylbutanoate hydro-lyase (R04441)
   (R)-2,3-dihydroxy-3-methylbutanoate + 0.721267 prot_Q9LIR4 → H2O + 3-Methyl-2-oxobutanoate  (chloroplast)
   Genes: AT3G23940 [At3g23940]

33. (R)-2,3-Dihydroxy-3-methylbutanoate hydro-lyase (reversible) (R04441_REV)
   H2O + 3-Methyl-2-oxobutanoate + 0.721267 prot_Q9LIR4 → (R)-2,3-dihydroxy-3-methylbutanoate  (chloroplast)
   Genes: AT3G23940 [At3g23940]